A KEGG organism pathway
Organism: Listeria monocytogenes N53-1 (serotype 1/2a) (Prokaryotes > Bacteria > Bacilli > Listeria)
Projected from a reference pathway through KEGG orthologs, so not all of it need apply to this organism.

## Genes
  BN419_1785: Protein translocase subunit SecDF [K12257]
  BN419_0279: Preprotein translocase subunit SecE [K03073]
  BN419_2912: Probable protein-export membrane protein SecG [K03075]
  BN419_3105: Protein translocase subunit SecY [K03076]
  BN419_1787: UPF0092 membrane protein yrbF [K03210]
  BN419_1619: Membrane protein insertase YidC 2 [K03217]
  BN419_3405: Membrane protein insertase YidC 2 [K03217]
  BN419_0683: Protein translocase subunit SecA 2 [K03070; EC 7.4.2.8]
  BN419_2981: Protein translocase subunit SecA 1 [K03070; EC 7.4.2.8]
  BN419_2166: Signal recognition particle receptor FtsY [K03110]
  BN419_2164: Signal recognition particle protein [K03106; EC 3.6.5.4]
  BN419_0417: Sec-independent protein translocase protein TatAy [K03116]

This pathway is Bacterial secretion system - Listeria monocytogenes N53-1 (serotype 1/2a).
KEGG pathway lmob03070
Class: Environmental Information Processing > Membrane transport
